KBase model GCF_000006785.2: Exchange and demand reactions
Organism: Streptococcus pyogenes M1 GAS
89 reactions.

Boundary reactions, extracellular space, leaves the system: Gly-Gln; ARSENOBETAINE; Amylotriose; BET; Gly-Cys; D-Mannitol; L-methionine R-oxide; Acetoacetate; Gly-Met; Spermidine; Maltohexaose; gly-asp-L; N-Acetyl-D-glucosamine; CELB; Butyro-betaine; Butyrate; Gly-Phe; Ornithine; Glycerol-3-phosphate; D-Methionine; Sorbitol; Hg2+; Sucrose; Maltose; Nitrite; Ala-His; Uracil; Ursin; Cys-Gly; L-Glutamine; L-Valine; Ala-Gln; Cd2+; BIOT; LACT; L-alanylglycine; Ala-Leu; L-Methionine S-oxide; GLUM; L-Arabinose; Pb; L-Cysteine; L-Methionine; CO2; L-Arginine; Gly-Tyr; Riboflavin; (R)-3-Hydroxybutanoate; ala-L-asp-L; Gly-Leu; ala-L-glu-L; Ferrichrome; gly-glu-L; met-L-ala-L; L-Leucine; gly-pro-L; Glycerol; Putrescine; TRHL; L-Proline; Salicin; L-Isoleucine; Dulcose; D-Mannose; XAN; Nicotinamide ribonucleotide; ala-L-Thr-L; crotonobetaine; gly-asn-L; D-Fructose.
Boundary reactions, extracellular space, both ways: Ca2+; O2; H+; Sulfate; Cl-; Mn2+; fe3; K+; Co2+; Phosphate; Cu2+; Zn2+; Mg; D-Glucose; NH3; Na+; H2O.
Boundary reactions, cytosol, leaves the system: Biomass; glycogen(n-1).